Nicotinate and nicotinamide metabolism in Ruminiclostridium cellulolyticum H10
Subsystem of KBase model GCF_000022065.1, a genome-scale metabolic model of Ruminiclostridium cellulolyticum H10. It holds 12 reactions and 10 genes.
The model file names no subsystems; reactions are grouped by the subsystem or pathway that their identifiers have in BiGG, VMH, KEGG or MetaCyc, so a group may be only a fragment of its pathway.

- H2O + Nicotinamide ribonucleotide -> Phosphate + N-Ribosylnicotinamide in the cytosol. Nicotinamide ribonucleotide phosphohydrolase (EC 3.1.3.5), encoded by CCEL_RS12750 and CCEL_RS05885.
- Phosphate + N-Ribosylnicotinamide <-> H+ + Nicotinamide + Ribose 1-phosphate in the cytosol. N-Ribosylnicotinamide:orthophosphate ribosyltransferase (EC 2.4.2.1), encoded by CCEL_RS16955.
- Phosphate + Nicotinate D-ribonucleoside <-> H+ + Niacin + Ribose 1-phosphate in the cytosol. Nicotinate D-ribonucleoside:orthophosphate ribosyltransferase (EC 2.4.2.1), encoded by CCEL_RS16955.
- PPi + Nicotinate ribonucleotide <-> PRPP + Niacin in the cytosol. Nicotinate D-ribonucleotide:diphosphate phosphoribosyltransferase (EC 2.4.2.11), encoded by CCEL_RS15025.
- H+ + PRPP + Quinolinate -> CO2 + PPi + Nicotinate ribonucleotide in the cytosol. Nicotinate-nucleotide:pyrophosphate phosphoribosyltransferase (carboxylating) (EC 2.4.2.19), encoded by CCEL_RS17455.
- H2O + Nicotinate ribonucleotide -> Phosphate + Nicotinate D-ribonucleoside in the cytosol. Nicotinate D-ribonucleotide phosphohydrolase (EC 3.1.3.5), encoded by CCEL_RS12750 and CCEL_RS05885.
- ATP + Nicotinate ribonucleotide <-> PPi + Deamido-NAD in the cytosol. ATP:nicotinamide-nucleotide adenylyltransferase (EC 2.7.7.1, 2.7.7.18), encoded by CCEL_RS06855.
- H2O + ATP + L-Glutamine + Deamido-NAD -> NAD + PPi + AMP + L-Glutamate + 2 H+ in the cytosol. Deamido-NAD+:L-glutamine amido-ligase (AMP-forming) (EC 6.3.5.1), encoded by CCEL_RS06015.
- ATP + NH3 + Deamido-NAD -> NAD + PPi + AMP + 2 H+ in the cytosol. deamido-NAD+:ammonia ligase (AMP-forming) (EC 6.3.1.5, 6.3.5.1), encoded by CCEL_RS06015.
- ATP + NAD <-> NADP + ADP + H+ in the cytosol. ATP:NAD+ 2'-phosphotransferase (EC 2.7.1.23), encoded by CCEL_RS09610.
- O2 + L-Aspartate -> H2O2 + H+ + Iminoaspartate in the cytosol. L-aspartate:oxygen oxidoreductase (EC 1.4.3.16), encoded by CCEL_RS17460.
- Glycerone-phosphate + Iminoaspartate -> 2 H2O + Phosphate + Quinolinate in the cytosol. glycerone phosphate:iminosuccinate alkyltransferase (cyclizing) (EC 2.5.1.72), encoded by CCEL_RS17465.